Biosynthesis of secondary metabolites - Sugiyamaella lignohabitans (part 2 of 3)
KEGG pathway slb01110
Organism: Sugiyamaella lignohabitans (Eukaryotes > Fungi > Ascomycetes > Dipodascomycetes)
Projected from a reference pathway through KEGG orthologs, so not all of it need apply to this organism.

## C10-C20 isoprenoid biosynthesis, bacteria (module M00364, partly present)
(3) trans,trans-Farnesyl diphosphate + Isopentenyl diphosphate <=> Geranylgeranyl diphosphate. Reaction R02061. No gene is listed for this step.

## Further reactions
* Cycloartenol <=> 24-Methylidenecycloartanol. Cycloartenol + S-Adenosyl-L-methionine <=> 24-Methylidenecycloartanol + S-Adenosyl-L-homocysteine (R07481, EC 2.1.1.41). Catalysed by sterol 24-C-methyltransferase: ERG6.
* Obtusifoliol <=> 4alpha-Methyl-5alpha-ergosta-8,14,24(28)-trien-3beta-ol. Obtusifoliol + 3 [Reduced NADPH---hemoprotein reductase] + 3 Oxygen <=> 4alpha-Methyl-5alpha-ergosta-8,14,24(28)-trien-3beta-ol + Formate + 3 [Oxidized NADPH---hemoprotein reductase] + 4 H2O (R05731, EC 1.14.14.154). Catalysed by sterol 14alpha-demethylase: ERG11.
* Delta7-Avenasterol <=> 5-Dehydroavenasterol. Delta7-Avenasterol + 2 Ferrocytochrome b5 + Oxygen + 2 H+ <=> 5-Dehydroavenasterol + 2 Ferricytochrome b5 + 2 H2O (R07486, EC 1.14.19.20). Catalysed by Delta7-sterol 5-desaturase: ERG3.
* OPC8-CoA <=> trans-2-Enoyl-OPC8-CoA. OPC8-CoA + FAD <=> trans-2-Enoyl-OPC8-CoA + FADH2 (R07888, EC 1.3.3.6). Catalysed by acyl-CoA oxidase: POX1 (AWJ20_2391), POX1 (AWJ20_249), POX1 (AWJ20_3356).
* 3-Oxo-OPC8-CoA <=> OPC6-CoA. OPC6-CoA + Acetyl-CoA <=> CoA + 3-Oxo-OPC8-CoA (R07891, EC 2.3.1.16). Catalysed by acetyl-CoA acyltransferase 1: POT1.
* OPC6-CoA <=> trans-2-Enoyl-OPC6-CoA. OPC6-CoA + FAD <=> trans-2-Enoyl-OPC6-CoA + FADH2 (R07892, EC 1.3.3.6). Catalysed by acyl-CoA oxidase: POX1.
* 3-Oxo-OPC6-CoA <=> OPC4-CoA. OPC4-CoA + Acetyl-CoA <=> CoA + 3-Oxo-OPC6-CoA (R07895, EC 2.3.1.16). Catalysed by acetyl-CoA acyltransferase 1: POT1.
* OPC4-CoA <=> trans-2-Enoyl-OPC4-CoA. OPC4-CoA + FAD <=> trans-2-Enoyl-OPC4-CoA + FADH2 (R07896, EC 1.3.3.6). Catalysed by acyl-CoA oxidase: POX1.
* 3-Oxo-OPC4-CoA <=> (+)-7-Isojasmonic acid CoA. (+)-7-Isojasmonic acid CoA + Acetyl-CoA <=> CoA + 3-Oxo-OPC4-CoA (R07899, EC 2.3.1.16). Catalysed by acetyl-CoA acyltransferase 1: POT1.
* L-Glutamate <=> L-Glutamyl-tRNA(Glu). tRNA(Glu) + L-Glutamate + ATP <=> L-Glutamyl-tRNA(Glu) + Diphosphate + AMP (R05578, EC 6.1.1.17). Catalysed by glutamyl-tRNA synthetase: GUS1 (AWJ20_1762), MSE1 (AWJ20_1858).
* GTP <=> 2,5-Diamino-6-(5-phospho-D-ribosylamino)pyrimidin-4(3H)-one. GTP + 4 H2O <=> Formate + 2,5-Diamino-6-(5-phospho-D-ribosylamino)pyrimidin-4(3H)-one + 2 Orthophosphate (R00425, EC 3.5.4.25). Catalysed by GTP cyclohydrolase II: RIB1 (AWJ20_4412).
* D-Ribulose 5-phosphate <=> L-3,4-Dihydroxybutan-2-one 4-phosphate. D-Ribulose 5-phosphate <=> L-3,4-Dihydroxybutan-2-one 4-phosphate + Formate (R07281, EC 4.1.99.12). Catalysed by 3,4-dihydroxy 2-butanone 4-phosphate synthase: RIB3 (AWJ20_1757).
* 6,7-Dimethyl-8-(D-ribityl)lumazine <=> Riboflavin. 2 6,7-Dimethyl-8-(D-ribityl)lumazine <=> Riboflavin + 5-Amino-6-(1-D-ribitylamino)uracil (R00066, EC 2.5.1.9). Catalysed by riboflavin synthase: RIB5 (AWJ20_445).
* Riboflavin <=> FMN. ATP + Riboflavin <=> ADP + FMN (R00549, EC 2.7.1.26). Catalysed by riboflavin kinase: FMN1 (AWJ20_341).
* 4-Hydroxybenzoate + all-trans-Polyprenyl diphosphate <=> 4-Hydroxy-3-polyprenylbenzoate. all-trans-Polyprenyl diphosphate + 4-Hydroxybenzoate <=> 4-Hydroxy-3-polyprenylbenzoate + Diphosphate (R05000, EC 2.5.1.39). Catalysed by 4-hydroxybenzoate polyprenyltransferase: COQ2 (AWJ20_2582).
* 2-Methoxy-6-all-trans-polyprenyl-1,4-benzoquinol <=> 5-Methoxy-2-methyl-3-(all-trans-polyprenyl)benzene-1,4-diol. S-Adenosyl-L-methionine + 2-Methoxy-6-all-trans-polyprenyl-1,4-benzoquinol <=> S-Adenosyl-L-homocysteine + 5-Methoxy-2-methyl-3-(all-trans-polyprenyl)benzene-1,4-diol (R09737, EC 2.1.1.201). Catalysed by 2-methoxy-6-polyprenyl-1,4-benzoquinol methylase: COQ5 (AWJ20_1986).
* 5-Methoxy-2-methyl-3-(all-trans-polyprenyl)benzene-1,4-diol <=> 3-Demethylubiquinol. 5-Methoxy-2-methyl-3-(all-trans-polyprenyl)benzene-1,4-diol + Reduced acceptor + Oxygen <=> 3-Demethylubiquinol + Acceptor + H2O (R12067, EC 1.14.99.60). Catalysed by 3-demethoxyubiquinol 3-hydroxylase: CAT5 (AWJ20_149).
* D-Fructose 6-phosphate <=> D-Mannose 6-phosphate. D-Mannose 6-phosphate <=> D-Fructose 6-phosphate (R00772, EC 5.3.1.8). Catalysed by mannose-6-phosphate isomerase: PMI40 (AWJ20_1851).
* D-Mannose 6-phosphate <=> D-Mannose 1-phosphate (R01818, EC 5.4.2.8). Catalysed by phosphomannomutase: SEC53 (AWJ20_1952).
* D-Mannose 1-phosphate <=> GDP-mannose. GTP + D-Mannose 1-phosphate <=> Diphosphate + GDP-mannose (R00885, EC 2.7.7.13). Catalysed by mannose-1-phosphate guanylyltransferase: PSA1 (AWJ20_3303), PSA1 (AWJ20_4060).
* L-Methionine <=> S-Adenosyl-L-methionine. Orthophosphate + Diphosphate + S-Adenosyl-L-methionine <=> ATP + L-Methionine + H2O (R00177, EC 2.5.1.6). Catalysed by S-adenosylmethionine synthetase: SAM2 (AWJ20_4332).
* Amylose <=> Starch (R02110, EC 2.4.1.18). Catalysed by 1,4-alpha-glucan branching enzyme: GLC3 (AWJ20_2858).
* O-Acetyl-L-serine + Hydrogen sulfide <=> L-Cysteine. O-Acetyl-L-serine + Hydrogen sulfide <=> L-Cysteine + Acetate (R00897, EC 2.5.1.47). Catalysed by cysteine synthase: AWJ20_2137, AWJ20_4728; O-acetylhomoserine/O-acetylserine sulfhydrylase: MET17 (AWJ20_3064).
* trans,trans-Farnesyl diphosphate <=> ditrans,polycis-Polyprenyl diphosphate. trans,trans-Farnesyl diphosphate + n Isopentenyl diphosphate <=> ditrans,polycis-Polyprenyl diphosphate + n Diphosphate (R05556, EC 2.5.1.87). Catalysed by ditrans,polycis-polyprenyl diphosphate synthase: RER2 (AWJ20_395); dehydrodolichyl diphosphate syntase complex subunit NUS1: NUS1 (AWJ20_3988).
* trans,trans-Farnesyl diphosphate <=> all-trans-Hexaprenyl diphosphate. trans,trans-Farnesyl diphosphate + 3 Isopentenyl diphosphate <=> all-trans-Hexaprenyl diphosphate + 3 Diphosphate (R09245, EC 2.5.1.83). Catalysed by hexaprenyl diphosphate synthase: COQ1 (AWJ20_394).
* trans,trans-Farnesyl diphosphate <=> S-Farnesyl protein. trans,trans-Farnesyl diphosphate + Protein-cysteine <=> S-Farnesyl protein + Diphosphate (R09844, EC 2.5.1.58). Catalysed by protein farnesyltransferase subunit beta: RAM1 (AWJ20_887); protein farnesyltransferase/geranylgeranyltransferase type-1 subunit alpha: RAM2 (AWJ20_185).
* S-Farnesyl protein <=> Protein C-terminal S-farnesyl-L-cysteine. S-Farnesyl protein + H2O <=> Protein C-terminal S-farnesyl-L-cysteine + Peptide (R09845, EC 3.4.24.84). Catalysed by STE24 endopeptidase: STE24 (AWJ20_2266).
* Farnesylcysteine <=> 2-trans,6-trans-Farnesal. Farnesylcysteine + Oxygen + H2O <=> 2-trans,6-trans-Farnesal + L-Cysteine + Hydrogen peroxide (R09562, EC 1.8.3.5, 1.8.3.6). Catalysed by prenylcysteine oxidase / farnesylcysteine lyase: AWJ20_3123.
* Lanosterol <=> 4,4-Dimethyl-5alpha-cholesta-8,14,24-trien-3beta-ol. Lanosterol + 6 Reduced ferredoxin + 6 H+ + 3 Oxygen <=> 4,4-Dimethyl-5alpha-cholesta-8,14,24-trien-3beta-ol + Formate + 6 Oxidized ferredoxin + 4 H2O (R12323, EC 1.14.15.36). Catalysed by sterol 14alpha-demethylase: ERG11.
* Acyl-carrier protein + Malonyl-CoA <=> Malonyl-[acyl-carrier protein]. Malonyl-CoA + Acyl-carrier protein <=> CoA + Malonyl-[acyl-carrier protein] (R01626, EC 2.3.1.39). Catalysed by [acyl-carrier-protein] S-malonyltransferase: MCT1 (AWJ20_1008).
* Acetyl-CoA + Oxaloacetate <=> Citrate. ATP + Citrate + CoA <=> ADP + Orthophosphate + Acetyl-CoA + Oxaloacetate (R00352, EC 2.3.3.8). Catalysed by ATP citrate (pro-S)-lyase: LSC1 (AWJ20_2117).
* Acetyl-CoA <=> Malonyl-CoA. ATP + Acetyl-CoA + HCO3- <=> ADP + Orthophosphate + Malonyl-CoA (R00742, EC 6.4.1.2). Catalysed by acetyl-CoA carboxylase / biotin carboxylase 1: ACC1 (AWJ20_3760).
* Acetaldehyde <=> Acetate. Acetaldehyde + NAD+ + H2O <=> Acetate + NADH + H+ (R00710, EC 1.2.1.3). Catalysed by aldehyde dehydrogenase (NAD+): ALD4 (AWJ20_1758), ALD2 (AWJ20_1884), ALD5 (AWJ20_1916), HFD1 (AWJ20_4602).
* Acetate <=> Acetyl-CoA. ATP + Acetate + CoA <=> AMP + Diphosphate + Acetyl-CoA (R00235, EC 6.2.1.1). Catalysed by acetyl-CoA synthetase: ACS2 (AWJ20_2627), ACS2 (AWJ20_3780).
* Propanoyl-CoA + Acetyl-CoA <=> 2-Methylacetoacetyl-CoA. Propanoyl-CoA + Acetyl-CoA <=> CoA + 2-Methylacetoacetyl-CoA (R00927, EC 2.3.1.16). Catalysed by acetyl-CoA acyltransferase 1: POT1.
* cis-beta-D-Glucosyl-2-hydroxycinnamate <=> cis-2-Hydroxycinnamate. cis-beta-D-Glucosyl-2-hydroxycinnamate + H2O <=> cis-2-Hydroxycinnamate + D-Glucose (R04998, EC 3.2.1.21). Catalysed by beta-glucosidase: AWJ20_1374, AWJ20_3051.
* Malonyl-CoA <=> Dodecanoyl-[acyl-carrier protein]. Malonyl-CoA + Acetyl-CoA <=> Dodecanoyl-[acyl-carrier protein] (R11671). Catalysed by 3-oxoacyl-[acyl-carrier protein] reductase: SPS19 (AWJ20_3114), SPS19 (AWJ20_3260); [acyl-carrier-protein] S-malonyltransferase: MCT1.
* 4-Hydroxybenzoate + all-trans-Nonaprenyl diphosphate <=> 3-Nonaprenyl-4-hydroxybenzoate. all-trans-Nonaprenyl diphosphate + 4-Hydroxybenzoate <=> Diphosphate + 3-Nonaprenyl-4-hydroxybenzoate (R07273, EC 2.5.1.39). Catalysed by 4-hydroxybenzoate polyprenyltransferase: COQ2.
* L-Aspartate <=> Oxaloacetate. L-Aspartate + 2-Oxoglutarate <=> Oxaloacetate + L-Glutamate (R00355, EC 2.6.1.1). Catalysed by aspartate aminotransferase, mitochondrial: AAT2.
* Oxaloacetate <=> Phosphoenolpyruvate. ATP + Oxaloacetate <=> ADP + Phosphoenolpyruvate + CO2 (R00341, EC 4.1.1.49). Catalysed by phosphoenolpyruvate carboxykinase (ATP): PCK1 (AWJ20_729).
* Pyruvate <=> Phosphoenolpyruvate. ATP + Pyruvate <=> ADP + Phosphoenolpyruvate (R00200, EC 2.7.1.40). Catalysed by pyruvate kinase: CDC19 (AWJ20_2521).
* Pyruvate <=> Acetyl-CoA. Pyruvate + CoA + NAD+ <=> Acetyl-CoA + CO2 + NADH + H+ (R00209, EC 1.2.1.104). Catalysed by pyruvate dehydrogenase E1 component subunit alpha: PDA1 (AWJ20_2478); pyruvate dehydrogenase E1 component subunit beta: PDB1 (AWJ20_1825); dihydrolipoyl dehydrogenase: LPD1; pyruvate dehydrogenase E2 component (dihydrolipoyllysine-residue acetyltransferase): LAT1 (AWJ20_3645).
* Dopamine <=> 3,4-Dihydroxyphenylacetaldehyde. Dopamine + H2O + Oxygen <=> 3,4-Dihydroxyphenylacetaldehyde + Ammonia + Hydrogen peroxide (R04300, EC 1.4.3.21). Catalysed by primary-amine oxidase: AMO2 (AWJ20_132), AMO2 (AWJ20_1415), AWJ20_2943.
* L-Tyrosine <=> 3-(4-Hydroxyphenyl)pyruvate. L-Tyrosine + 2-Oxoglutarate <=> 3-(4-Hydroxyphenyl)pyruvate + L-Glutamate (R00734, EC 2.6.1.1, 2.6.1.5, 2.6.1.57, 2.6.1.9). Catalysed by histidinol-phosphate aminotransferase: HIS5; aromatic amino acid aminotransferase I / 2-aminoadipate transaminase: ARO8; aspartate aminotransferase, mitochondrial: AAT2.
* Geranylgeranyl diphosphate <=> all-trans-Hexaprenyl diphosphate. Geranylgeranyl diphosphate + 2 Isopentenyl diphosphate <=> all-trans-Hexaprenyl diphosphate + 2 Diphosphate (R09246, EC 2.5.1.82). Catalysed by hexaprenyl diphosphate synthase: COQ1.
* Dimethylallyl diphosphate <=> tRNA containing 6-isopentenyladenosine. Dimethylallyl diphosphate + tRNA adenine <=> Diphosphate + tRNA containing 6-isopentenyladenosine (R01122, EC 2.5.1.75). Catalysed by tRNA dimethylallyltransferase: MOD5 (AWJ20_798).
* Menaquinone <=> Menaquinol. Menaquinone + H+ + NADH <=> Menaquinol + NAD+ (R02964, EC 1.6.5.2). Catalysed by NAD(P)H dehydrogenase (quinone): PST2 (AWJ20_2714), PST2 (AWJ20_3567), YCP4 (AWJ20_3568).
* Phylloquinol <=> Phylloquinone. Phylloquinone + NADH + H+ <=> Phylloquinol + NAD+ (R03816, EC 1.6.5.2). Catalysed by NAD(P)H dehydrogenase (quinone): PST2, YCP4.
* L-Glutamate <=> 2-Oxoglutarate. 2 L-Glutamate + NAD+ <=> L-Glutamine + 2-Oxoglutarate + NADH + H+ (R00093, EC 1.4.1.14). Catalysed by glutamate synthase (NADH): GLT1 (AWJ20_5040).
* 2-Oxoglutarate <=> (R)-2-Hydroxybutane-1,2,4-tricarboxylate. Acetyl-CoA + H2O + 2-Oxoglutarate <=> (R)-2-Hydroxybutane-1,2,4-tricarboxylate + CoA (R00271, EC 2.3.3.14). Catalysed by homocitrate synthase: LYS21 (AWJ20_418).
* (R)-2-Hydroxybutane-1,2,4-tricarboxylate <=> (Z)-But-1-ene-1,2,4-tricarboxylate. (R)-2-Hydroxybutane-1,2,4-tricarboxylate <=> (Z)-But-1-ene-1,2,4-tricarboxylate + H2O (R03444, EC 4.2.1.-). Catalysed by homoaconitase: ACO2 (AWJ20_2939).
* 2-Oxoglutarate <=> Succinyl-CoA. 2-Oxoglutarate + CoA + NAD+ <=> Succinyl-CoA + CO2 + NADH + H+ (R08549, EC 1.2.1.105). Catalysed by 2-oxoglutarate dehydrogenase E1 component: KGD1 (AWJ20_4971); dihydrolipoyl dehydrogenase: LPD1; 2-oxoglutarate dehydrogenase E2 component (dihydrolipoamide succinyltransferase): KGD2 (AWJ20_2345).
* L-Glutamate <=> L-Glutamyl 5-phosphate. ATP + L-Glutamate <=> ADP + L-Glutamyl 5-phosphate (R00239, EC 2.7.2.11). Catalysed by glutamate 5-kinase: PRO1 (AWJ20_2894).
* L-Glutamate <=> N-Acetyl-L-glutamate. Acetyl-CoA + L-Glutamate <=> CoA + N-Acetyl-L-glutamate (R00259, EC 2.3.1.1). Catalysed by amino-acid N-acetyltransferase: ARG2 (AWJ20_2566); glutamate N-acetyltransferase / amino-acid N-acetyltransferase: ARG7 (AWJ20_3894).
* Uroporphyrinogen I <=> Coproporphyrinogen I. Uroporphyrinogen I <=> Coproporphyrinogen I + 4 CO2 (R04972, EC 4.1.1.37). Catalysed by uroporphyrinogen decarboxylase: HEM12.
* Coproporphyrinogen III <=> Coproporphyrin III. Coproporphyrinogen III + 3 Oxygen <=> Coproporphyrin III + 3 Hydrogen peroxide (R04178, EC 1.3.3.15). Catalysed by protoporphyrinogen/coproporphyrinogen III oxidase: HEM14.
* Heme <=> Heme O. Heme + H2O + trans,trans-Farnesyl diphosphate <=> Heme O + Diphosphate (R07411, EC 2.5.1.141). Catalysed by heme o synthase: COX10 (AWJ20_114).
* Heme O <=> Heme A. Heme O + H2O + 2 Acceptor <=> Heme A + 2 Reduced acceptor (R07412, EC 1.17.99.9). Catalysed by heme a synthase: COX15 (AWJ20_5024).
* 3-Phospho-D-glycerate <=> 3-Phospho-D-glyceroyl phosphate. ATP + 3-Phospho-D-glycerate <=> ADP + 3-Phospho-D-glyceroyl phosphate (R01512, EC 2.7.2.3). Catalysed by phosphoglycerate kinase: PGK1 (AWJ20_4625).
* 3-Phospho-D-glycerate <=> 3-Phosphonooxypyruvate. 3-Phospho-D-glycerate + NAD+ <=> 3-Phosphonooxypyruvate + NADH + H+ (R01513, EC 1.1.1.95). Catalysed by D-3-phosphoglycerate dehydrogenase / 2-oxoglutarate reductase: SER33 (AWJ20_3411).
* L-Serine <=> Pyruvate. L-Serine <=> Pyruvate + Ammonia (R00220, EC 4.3.1.17, 4.3.1.19). Catalysed by threonine dehydratase: ILV1 (AWJ20_1948); L-serine/L-threonine ammonia-lyase: CHA1 (AWJ20_186), CHA1 (AWJ20_3241).
* L-Serine <=> O-Phospho-L-serine. O-Phospho-L-serine + H2O <=> L-Serine + Orthophosphate (R00582, EC 3.1.3.3). Catalysed by phosphoserine phosphatase: SER2 (AWJ20_3156).
* O-Phospho-L-serine <=> 3-Phosphonooxypyruvate. O-Phospho-L-serine + 2-Oxoglutarate <=> 3-Phosphonooxypyruvate + L-Glutamate (R04173, EC 2.6.1.52). Catalysed by phosphoserine aminotransferase: SER1 (AWJ20_4903).
* L-Serine <=> L-Cysteine. L-Serine + Hydrogen sulfide <=> L-Cysteine + H2O (R00891, EC 4.2.1.22). Catalysed by cystathionine beta-synthase: CYS4 (AWJ20_5157).
* L-Serine <=> L-Cystathionine. L-Serine + L-Homocysteine <=> L-Cystathionine + H2O (R01290, EC 4.2.1.22). Catalysed by cystathionine beta-synthase: CYS4.
* L-Cystathionine <=> L-Cysteine. L-Cystathionine + H2O <=> L-Cysteine + Ammonia + 2-Oxobutanoate (R01001, EC 4.4.1.1). Catalysed by cystathionine gamma-lyase: CYS3 (AWJ20_3470).
* L-Cystathionine <=> L-Homocysteine. L-Cystathionine + H2O <=> L-Homocysteine + Ammonia + Pyruvate (R01286, EC 4.4.1.13). Catalysed by cysteine-S-conjugate beta-lyase: STR3 (AWJ20_974).
* 2-Oxo-5-methylthiopentanoic acid <=> Homomethionine. 2-Oxo-5-methylthiopentanoic acid + L-Amino acid <=> Homomethionine + 2-Oxo acid (R08622, EC 2.6.1.-). Catalysed by branched-chain amino acid aminotransferase: BAT1, BAT2.
* L-Homocysteine <=> L-Methionine. 5-Methyltetrahydropteroyltri-L-glutamate + L-Homocysteine <=> Tetrahydropteroyltri-L-glutamate + L-Methionine (R04405, EC 2.1.1.14). Catalysed by 5-methyltetrahydropteroyltriglutamate--homocysteine methyltransferase: MET6 (AWJ20_1660).
* 2-Phospho-D-glycerate <=> Phosphoenolpyruvate. 2-Phospho-D-glycerate <=> Phosphoenolpyruvate + H2O (R00658, EC 4.2.1.11). Catalysed by enolase 1/2/3: ENO1 (AWJ20_1925).
* 2-Phospho-D-glycerate <=> 3-Phospho-D-glycerate (R01518, EC 5.4.2.11). Catalysed by 2,3-bisphosphoglycerate-dependent phosphoglycerate mutase: GPM1 (AWJ20_3815).
* Ammonia <=> L-Glutamine. L-Glutamine + H2O <=> L-Glutamate + Ammonia (R00256, EC 6.3.5.5). Catalysed by carbamoyl-phosphate synthase large subunit: CPA2; carbamoyl-phosphate synthase small subunit: CPA1; carbamoyl-phosphate synthase / aspartate carbamoyltransferase: URA2.
* L-Proline <=> (S)-1-Pyrroline-5-carboxylate. L-Proline + NAD+ <=> (S)-1-Pyrroline-5-carboxylate + NADH + H+ (R01248, EC 1.5.1.2). Catalysed by pyrroline-5-carboxylate reductase: PRO3 (AWJ20_740).
* L-Proline <=> (S)-1-Pyrroline-5-carboxylate. L-Proline + NADP+ <=> (S)-1-Pyrroline-5-carboxylate + NADPH + H+ (R01251, EC 1.5.1.2). Catalysed by pyrroline-5-carboxylate reductase: PRO3.
* L-Proline <=> (S)-1-Pyrroline-5-carboxylate. L-Proline + Quinone <=> (S)-1-Pyrroline-5-carboxylate + Hydroquinone (R01253, EC 1.5.5.2). Catalysed by proline dehydrogenase: PUT1 (AWJ20_1827).
* ATP + Glycerol <=> ADP + sn-Glycerol 3-phosphate (R00847, EC 2.7.1.30). Catalysed by glycerol kinase: GUT1 (AWJ20_4926).
* Links sn-Glycerol 3-phosphate and Glycerol. sn-Glycerol 3-phosphate + H2O <=> Glycerol + Orthophosphate (R00841, EC 3.1.3.21). Catalysed by glycerol-1-phosphatase: GPP2 (AWJ20_3094).
* ATP + Glycerone <=> ADP + Glycerone phosphate (R01011, EC 2.7.1.29). Catalysed by triose/dihydroxyacetone kinase / FAD-AMP lyase (cyclizing): DAK1 (AWJ20_2310), DAK2 (AWJ20_3444).
* ADP <=> ATP. ATP + H2O <=> ADP + Orthophosphate (R00086, EC 3.6.1.5). Catalysed by Golgi apyrase: YND1 (AWJ20_3098), YND1 (AWJ20_650).
* Links 1-Acylglycerol and Glycerol. 1-Acylglycerol + H2O <=> Glycerol + Fatty acid (R01351, EC 3.1.1.23). Catalysed by acylglycerol lipase: YJU3 (AWJ20_5274); acylglycerol lipase: AWJ20_2456.
* Links D-Glyceraldehyde and D-Glycerate. D-Glyceraldehyde + NAD+ + H2O <=> D-Glycerate + NADH + H+ (R01752, EC 1.2.1.3). Catalysed by aldehyde dehydrogenase (NAD+): ALD4, ALD2, ALD5, HFD1.
* Links Glycerol and Glycerone. Glycerol + NADP+ <=> Glycerone + NADPH + H+ (R01039, EC 1.1.1.156). Catalysed by glycerol 2-dehydrogenase (NADP+): GCY1 (AWJ20_273), YPR1 (AWJ20_3842), YPR1 (AWJ20_4009).
* Links Triacylglycerol and 1,2-Diacyl-sn-glycerol. Triacylglycerol + H2O <=> 1,2-Diacyl-sn-glycerol + Fatty acid (R02250, EC 3.1.1.3). Catalysed by triacylglycerol lipase: TGL2 (AWJ20_3934); TAG lipase / steryl ester hydrolase / phospholipase A2 / LPA acyltransferase: TGL4 (AWJ20_3409); TAG lipase / lysophosphatidylethanolamine acyltransferase: TGL3 (AWJ20_647); lipase ATG15: ATG15 (AWJ20_2832).
* 1,2-Diacyl-sn-glycerol <=> Phosphatidate. Phosphatidate + H2O <=> 1,2-Diacyl-sn-glycerol + Orthophosphate (R02239, EC 3.1.3.4). Catalysed by phosphatidate phosphatase LPIN: PAH1 (AWJ20_2914).
* CDP-diacylglycerol <=> Phosphatidylserine. CDP-diacylglycerol + L-Serine <=> CMP + Phosphatidylserine (R01800, EC 2.7.8.8). Catalysed by CDP-diacylglycerol---serine O-phosphatidyltransferase: CHO1 (AWJ20_4531).
* Phosphatidylserine <=> Phosphatidylethanolamine. Phosphatidylserine <=> Phosphatidylethanolamine + CO2 (R02055, EC 4.1.1.65). Catalysed by phosphatidylserine decarboxylase: PSD1 (AWJ20_386), PSD2 (AWJ20_5247).
* Phosphatidylethanolamine <=> Phosphatidate. Phosphatidylethanolamine + H2O <=> Ethanolamine + Phosphatidate (R02051, EC 3.1.4.4). Catalysed by phospholipase D1/2: SPO14 (AWJ20_2932).
* Phosphatidate <=> CDP-diacylglycerol. CTP + Phosphatidate <=> Diphosphate + CDP-diacylglycerol (R01799, EC 2.7.7.41). Catalysed by phosphatidate cytidylyltransferase: CDS1 (AWJ20_1468).
* Phosphatidylcholine <=> Phosphatidate. Phosphatidylcholine + H2O <=> Phosphatidate + Choline (R01310, EC 3.1.4.4). Catalysed by phospholipase D1/2: SPO14.
* Phosphatidate <=> 1-Acyl-sn-glycerol 3-phosphate. Phosphatidate + CoA <=> 1-Acyl-sn-glycerol 3-phosphate + Acyl-CoA (R02241, EC 2.3.1.51). Catalysed by lysophosphatidate acyltransferase: SLC1 (AWJ20_5112); lysophospholipid acyltransferase: ALE1 (AWJ20_2560); TAG lipase / steryl ester hydrolase / phospholipase A2 / LPA acyltransferase: TGL4.
* Links 1,2-Diacyl-sn-glycerol and Triacylglycerol. Phospholipid + 1,2-Diacyl-sn-glycerol <=> Lysophospholipid + Triacylglycerol (R05333, EC 2.3.1.158). Catalysed by phospholipid:diacylglycerol acyltransferase: LRO1 (AWJ20_3581).
* Links Triacylglycerol and 1,2-Diacyl-sn-glycerol. Triacylglycerol + CoA <=> 1,2-Diacyl-sn-glycerol + Acyl-CoA (R02251, EC 2.3.1.20). Catalysed by diacylglycerol O-acyltransferase 1: ARE2 (AWJ20_4739).
* 1,2-Diacyl-sn-glycerol <=> Phosphatidate. CTP + 1,2-Diacyl-sn-glycerol <=> CDP + Phosphatidate (R09944, EC 2.7.1.174). Catalysed by diacylglycerol kinase (CTP): DGK1 (AWJ20_3255).
* Phosphatidylcholine <=> (9Z,12Z,15Z)-Octadecatrienoic acid. Phosphatidylcholine + H2O <=> 1-Acyl-sn-glycero-3-phosphocholine + (9Z,12Z,15Z)-Octadecatrienoic acid (R07859, EC 3.1.1.4). Catalysed by TAG lipase / steryl ester hydrolase / phospholipase A2 / LPA acyltransferase: TGL4.
* Phosphatidylethanolamine <=> Phosphatidyl-N-methylethanolamine. S-Adenosyl-L-methionine + Phosphatidylethanolamine <=> S-Adenosyl-L-homocysteine + Phosphatidyl-N-methylethanolamine (R02056, EC 2.1.1.17). Catalysed by phosphatidylethanolamine/phosphatidyl-N-methylethanolamine N-methyltransferase: OPI3 (AWJ20_2161); phosphatidylethanolamine N-methyltransferase: CHO2 (AWJ20_3111).
* Phosphatidyl-N-methylethanolamine <=> Phosphatidyl-N-dimethylethanolamine. S-Adenosyl-L-methionine + Phosphatidyl-N-methylethanolamine <=> S-Adenosyl-L-homocysteine + Phosphatidyl-N-dimethylethanolamine (R03424, EC 2.1.1.71). Catalysed by phosphatidylethanolamine/phosphatidyl-N-methylethanolamine N-methyltransferase: OPI3.
* Phosphatidyl-N-dimethylethanolamine <=> Phosphatidylcholine. S-Adenosyl-L-methionine + Phosphatidyl-N-dimethylethanolamine <=> S-Adenosyl-L-homocysteine + Phosphatidylcholine (R01320, EC 2.1.1.71). Catalysed by phosphatidylethanolamine/phosphatidyl-N-methylethanolamine N-methyltransferase: OPI3.
* L-Ornithine <=> L-Glutamate 5-semialdehyde. L-Ornithine + 2-Oxoglutarate <=> L-Glutamate 5-semialdehyde + L-Glutamate (R00667, EC 2.6.1.13). Catalysed by ornithine--oxo-acid transaminase: CAR2 (AWJ20_4235).
* L-Glutamate 5-semialdehyde <=> L-Glutamyl 5-phosphate. L-Glutamate 5-semialdehyde + Orthophosphate + NADP+ <=> L-Glutamyl 5-phosphate + NADPH + H+ (R03313, EC 1.2.1.41). Catalysed by glutamate-5-semialdehyde dehydrogenase: PRO2 (AWJ20_4637).
* L-Ornithine <=> Putrescine. L-Ornithine <=> Putrescine + CO2 (R00670, EC 4.1.1.17). Catalysed by ornithine decarboxylase: SPE1 (AWJ20_1387).
* N-Methylputrescine <=> 1-Methylpyrrolinium. N-Methylputrescine + Oxygen + H+ <=> 1-Methylpyrrolinium + Hydrogen peroxide + Ammonia (R04027, EC 1.4.3.21). Catalysed by primary-amine oxidase: AMO2, AWJ20_2943.
* S-Adenosylmethioninamine + Putrescine <=> Spermidine. S-Adenosylmethioninamine + Putrescine <=> 5'-Methylthioadenosine + Spermidine (R01920, EC 2.5.1.16). Catalysed by spermidine synthase: SPE3 (AWJ20_2475), SPE3 (AWJ20_4115).
* sn-Glycerol 3-phosphate <=> Glycerone phosphate. sn-Glycerol 3-phosphate + NAD+ <=> Glycerone phosphate + NADH + H+ (R00842, EC 1.1.1.8). Catalysed by glycerol-3-phosphate dehydrogenase (NAD+): GPD2 (AWJ20_1513).
* sn-Glycerol 3-phosphate <=> Glycerone phosphate. sn-Glycerol 3-phosphate + FAD <=> Glycerone phosphate + FADH2 (R00848, EC 1.1.5.3). Catalysed by glycerol-3-phosphate dehydrogenase: GUT2 (AWJ20_1523).
* sn-Glycerol 3-phosphate <=> 1-Acyl-sn-glycerol 3-phosphate. sn-Glycerol 3-phosphate + Acyl-CoA <=> 1-Acyl-sn-glycerol 3-phosphate + CoA (R00851, EC 2.3.1.15). Catalysed by glycerol-3-phosphate O-acyltransferase / dihydroxyacetone phosphate acyltransferase: SCT1 (AWJ20_1421).
* D-Ribulose 5-phosphate <=> D-Xylulose 5-phosphate (R01529, EC 5.1.3.1). Catalysed by ribulose-phosphate 3-epimerase: RPE1 (AWJ20_1538).
* 4-Hydroxy-3-polyprenylbenzoate <=> 3,4-Dihydroxy-5-polyprenylbenzoate. 4-Hydroxy-3-polyprenylbenzoate + 2 Reduced [2Fe-2S] ferredoxin + Oxygen + 2 H+ <=> 3,4-Dihydroxy-5-polyprenylbenzoate + 2 Oxidized [2Fe-2S] ferredoxin + H2O (R08770, EC 1.14.15.45). Catalysed by 4-hydroxy-3-polyprenylbenzoate 5-hydroxylase / 2-methoxy-6-polyprenylphenol 4-hydroxylase: COQ6 (AWJ20_3931).
* 3,4-Dihydroxy-5-polyprenylbenzoate <=> 3-Methoxy-4-hydroxy-5-polyprenylbenzoate. 3,4-Dihydroxy-5-polyprenylbenzoate + S-Adenosyl-L-methionine <=> 3-Methoxy-4-hydroxy-5-polyprenylbenzoate + S-Adenosyl-L-homocysteine (R08771, EC 2.1.1.114). Catalysed by polyprenyldihydroxybenzoate methyltransferase / 3-demethylubiquinol 3-O-methyltransferase: COQ3 (AWJ20_5240).
* 3-Methoxy-4-hydroxy-5-polyprenylbenzoate <=> 2-Polyprenyl-6-methoxyphenol. 3-Methoxy-4-hydroxy-5-polyprenylbenzoate <=> 2-Polyprenyl-6-methoxyphenol + CO2 (R08772, EC 4.1.1.130). Catalysed by 4-hydroxy-3-methoxy-5-polyprenylbenzoate decarboxylase: COQ4 (AWJ20_4391).
* 2-Polyprenyl-6-methoxyphenol <=> 2-Polyprenyl-6-methoxy-1,4-benzoquinone. 2-Polyprenyl-6-methoxyphenol + Oxygen <=> 2-Polyprenyl-6-methoxy-1,4-benzoquinone + H2O (R08773, EC 1.14.13.-). Catalysed by 4-hydroxy-3-polyprenylbenzoate 5-hydroxylase / 2-methoxy-6-polyprenylphenol 4-hydroxylase: COQ6.
